218538.0 (lanl/friendlyNets): biotin biosynthesis I
Organism: Dialister invisus
6 reactions and 4 genes.
The model file names no subsystems; reactions are grouped by the subsystem or pathway that their identifiers have in BiGG, VMH, KEGG or MetaCyc, so a group may be only a fragment of its pathway.

1. 3-oxo-glutaryl-[acp] methyl ester synthase (rxn47768_c0)
   Malonyl-acp-methyl-ester + Malonyl-acyl-carrierprotein- <-> CO2 + ACP + 3-Ketoglutaryl-ACP-methyl-ester  (cytosol)
   Genes: MBF1129041.1

2. 3-oxo-glutaryl-[acp] methyl ester reductase (rxn21857_c0), EC 1.1.1.100
   3-Ketoglutaryl-ACP-methyl-ester + NADPH + H+ <-> 3-Hydroxyglutaryl-ACP-methyl-ester + NADP  (cytosol)
   Genes: MBF1129043.1

3. RXN-11477 (rxn21858_c0), EC 4.2.1.59
   3-Hydroxyglutaryl-ACP-methyl-ester -> Enoylglutaryl-ACP-methyl-esters + H2O  (cytosol)
   Genes: MBF1129212.1

4. 3-oxo-pimeloyl-[acp] methyl ester reductase (rxn21861_c0), EC 1.1.1.100
   3-Ketopimeloyl-ACP-methyl-esters + NADPH + H+ <-> NADP + 3-hydroxypimeloyl-ACP-methyl-esters  (cytosol)
   Genes: MBF1129043.1

5. RXN-11481 (rxn21862_c0), EC 4.2.1.59
   3-hydroxypimeloyl-ACP-methyl-esters -> Enoylpimeloyl-ACP-methyl-esters + H2O  (cytosol)
   Genes: MBF1129212.1

6. biotin synthase (rxn17731_c0), EC 2.8.1.6
   2 S-Adenosyl-L-methionine + L-Cysteine + Dethiobiotin -> 2 5'-Deoxyadenosine + L-Alanine + 2 L-Methionine + BIOT  (cytosol)
   Genes: MBF1129202.1